De Novo Triacylglycerol Biosynthesis TG(i-20:0/i-15:0/i-17:0) (SMP0040469, PW041373)

Organism: Homo sapiens
Category: Metabolic

Summary
A triglyceride (TG, triacylglycerol, TAG, or triacylglyceride) is an ester derived from glycerol and three fatty acids. Triglycerides are the main constituents of body fat in humans and other animals, as well as vegetable fat. They are also present in the blood to enable the bidirectional transference of adipose fat and blood glucose from the liver, and are a major component of human skin oils. (Wikipedia) De novo biosynthesis of triglycerides is also known as the phosphatidic acid pathway, and it is mainly associated with the liver and adipose tissue. All membrane-localized enzymes are coloured dark green in the image. First, dihydroxyacetone phosphate (or glycerone phosphate) from glycolysis is used by the cytosolic enzyme glycerol-3-phosphate dehydrogenase [NAD(+)] to synthesize sn-glycerol 3-phosphate. Second, the mitochondrial outer membrane enzyme glycerol-3-phosphate acyltransferase esterifies an acyl-group to the sn-1 position of sn-glycerol 3-phosphate to form 1-acyl-sn-glycerol 3-phosphate (lysophosphatidic acid or LPA). The next three steps are localized to the endoplasmic reticulum membrane. The enzyme 1-acyl-sn-glycerol-3-phosphate acyltransferase converts LPA into phosphatidic acid (1,2-diacyl-sn-glycerol 3-phosphate) by esterifying an acyl-group to the sn-2 position of the glycerol backbone. Next, magnesium-dependent phosphatidate phosphatase catalyzes the conversion of phosphatidic acid into diacylglycerol. Last, the enzyme diacylglycerol O-acyltransferase synthesizes triacylglycerol from diacylglycerol and a fatty acyl-CoA.

Steps
1. NADH + Dihydroxyacetone phosphate + Hydrogen Ion => NAD + Glycerol 3-phosphate; catalysed by Glycerol-3-phosphate dehydrogenase [NAD(+)], cytoplasmic (GPD1)
2. Isoeicosanoyl-CoA + Glycerol 3-phosphate => Coenzyme A + LPA(i-20:0/0:0); catalysed by Glycerol-3-phosphate acyltransferase 1, mitochondrial (GPAM)
3. LPA(i-20:0/0:0) + Isopentadecanoyl-CoA => Coenzyme A + PA(i-20:0/i-15:0); catalysed by 1-acyl-sn-glycerol-3-phosphate acyltransferase alpha (AGPAT1)
4. Water + PA(i-20:0/i-15:0) => DG(i-20:0/i-15:0/0:0) + Phosphate; catalysed by Phosphatidate phosphatase LPIN1 (LPIN1)
5. DG(i-20:0/i-15:0/0:0) + Isoheptadecanoyl-CoA => Coenzyme A + TG(i-20:0/i-15:0/i-17:0); catalysed by Diacylglycerol O-acyltransferase 1 (DGAT1)

Linked pathways
Glycolysis via Dihydroxyacetone phosphate

Proteins
Glycerol-3-phosphate acyltransferase 1, mitochondrial (GPAM, Q9HCL2); Glycerol-3-phosphate dehydrogenase [NAD(+)], cytoplasmic (GPD1, P21695); 1-acyl-sn-glycerol-3-phosphate acyltransferase alpha (AGPAT1, Q99943); Diacylglycerol O-acyltransferase 1 (DGAT1, O75907); Phosphatidate phosphatase LPIN1 (LPIN1, Q14693)

Metabolites
Coenzyme A; DG(i-20:0/i-15:0/0:0); Dihydroxyacetone phosphate; Glycerol 3-phosphate; Hydrogen Ion; Isoeicosanoyl-CoA; Isoheptadecanoyl-CoA; Isopentadecanoyl-CoA; LPA(i-20:0/0:0); NAD; NADH; PA(i-20:0/i-15:0); Phosphate; TG(i-20:0/i-15:0/i-17:0); Water

References
PMID 18238778, PMID 21873652, PMID 16214399, PMID 8944226, PMID 24549054, PMID 7772607, PMID 14702039, PMID 17974005